Pathway: O-Antigen nucleotide sugar biosynthesis - Rhodococcus sp. NyZ502
KEGG pathway rhny00541
Organism: Rhodococcus sp. NyZ502 (Prokaryotes > Bacteria > Actinomycetota > Rhodococcus)
The steps and any description are KEGG's general ones. This genome's genes are matched to them by orthology.
Only part of this genome's gene assignments is listed here.
Class: Metabolism > Glycan biosynthesis and metabolism

dTDP-L-Rha biosynthesis, Glc-1P => dTDP-L-Rha (module M00793, complete in this genome)
Step 1: D-Glucose 1-phosphate => dTDP-glucose. Reaction R02328.
Step 2: dTDP-glucose => dTDP-4-oxo-6-deoxy-D-glucose. dTDP-glucose <=> dTDP-4-oxo-6-deoxy-D-glucose + H2O (R06513, EC 4.2.1.46). Catalysed by dTDP-glucose 4,6-dehydratase: rfbB (ACBG85_01350).
Step 3: dTDP-4-oxo-6-deoxy-D-glucose => dTDP-4-dehydro-beta-L-rhamnose. Reaction R06514.
Step 4: dTDP-4-dehydro-beta-L-rhamnose => dTDP-L-rhamnose. dTDP-L-rhamnose + NADP+ <=> dTDP-4-dehydro-beta-L-rhamnose + NADPH + H+ (R02777, EC 1.1.1.133). Catalysed by dTDP-4-dehydrorhamnose reductase: rfbD (ACBG85_10620).

Further reactions
- GDP-mannose => GDP-4-dehydro-6-deoxy-D-mannose. GDP-mannose <=> GDP-4-dehydro-6-deoxy-D-mannose + H2O (R00888, EC 4.2.1.47). Catalysed by GDPmannose 4,6-dehydratase: gmd (ACBG85_06575).
- N-Acetyl-alpha-D-glucosamine 1-phosphate => UDP-N-acetyl-alpha-D-glucosamine. UTP + N-Acetyl-alpha-D-glucosamine 1-phosphate <=> Diphosphate + UDP-N-acetyl-alpha-D-glucosamine (R00416, EC 2.7.7.23). Catalysed by bifunctional UDP-N-acetylglucosamine pyrophosphorylase / glucosamine-1-phosphate N-acetyltransferase: glmU (ACBG85_20520).

Modules complete in this genome
- dTDP-L-Rha biosynthesis, Glc-1P => dTDP-L-Rha (M00793)
